Pathway: Quorum sensing - Haemophilus influenzae R2846 (nontypeable)
KEGG pathway hie02024
Organism: Haemophilus influenzae R2846 (nontypeable) (Prokaryotes > Bacteria > other Gammaproteobacteria > Haemophilus)
The steps and any description are KEGG's general ones. This genome's genes are matched to them by orthology.
Class: Cellular Processes > Cellular community - prokaryotes

Interactions and regulation (reference wiring, genes placed by orthology)
- Key: -> activation, -| inhibition, => induced expression, =| repressed expression, --- binding, -+- dissociation, ..> indirect effect, -/- lost interaction, ... state change.
- qseC -> qseB (phosphorylation)
- luxS is linked to R-THMF (relation type not given)

Genes
- luxS (R2846_0089): S-ribosylhomocysteinase (Autoinducer-2 production protein LuxS) [K07173; EC 4.4.1.21]
- hfq (R2846_0167): RNA binding protein Hfq [K03666]
- trpE (R2846_0867): Anthranilate synthase component I [K01657; EC 4.1.3.27]
- trpG (R2846_0868): Anthranilate synthase component II [K01658; EC 4.1.3.27]
- aroG (R2846_1022): 3-deoxy-D-arabino-heptulosonate-7-phosphate synthase [K01626; EC 2.5.1.54]
- qseC (R2846_0684): Probable two-component regulator, sensory histidine kinase component QseC [K07645; EC 2.7.13.3]
- qseB (R2846_0683): Probable two-component regulator,transcriptional regulatory component QseB [K07666]
- fadD (R2846_0188): Acyl-CoA synthetase [K01897; EC 6.2.1.3]
- R2846_0645: Probable long-chain-fatty-acid--CoA ligase (Long-chain acyl-CoA synthetase) (LACS) [K01897; EC 6.2.1.3]
- crp (R2846_1352): Catabolite gene activator (Crp) [K10914]
- ribA (R2846_0427): GTP cyclohydrolase II [K01497; EC 3.5.4.25]
- ribD (R2846_1366): Riboflavin biosynthesis protein RibD [K11752; EC 3.5.4.26, 1.1.1.193]
- oppA (R2846_1217): Oligopeptide ABC transporter, periplasmic-binding protein OppA [K15580]
- oppB (R2846_1218): Oligopeptide ABC transporter, permease protein OppB [K15581]
- oppC (R2846_1219): Oligopeptide ABC transporter, permease protein OppC [K15582]
- oppD (R2846_1220): Oligopeptide ABC transporter, ATP-binding protein OppD [K15583]
- oppF (R2846_1221): Oligopeptide ABC transporter, ATP-binding protein OppF [K10823]
- R2846_0426: Putative oligopeptide transporter periplasmic-binding protein [K02035]
- yidC (R2846_1311): Inner membrane translocation protein YidC [K03217]
- secE (R2846_1614): Probable preprotein translocase SecE subunit [K03073]
- secG (R2846_0135): Protein-export membrane protein SecG [K03075]
- secY (R2846_1530): Protein translocase subunit SecY [K03076]
- yajC (R2846_0361): General secretory pathway component YajC [K03210]
- secA (R2846_1408): Preprotein translocase, subunit SecA [K03070; EC 7.4.2.8]
- ftsY (R2846_1555): Signal recognition particle receptor FtsY [K03110]
- secB (R2846_1583): Protein export chaperone SecB [K03071]
- ffh (R2846_0536): 4.5S-RNP protein, GTP-binding export factor, part of signal recognition particle with 4.5 RNA [K03106; EC 3.6.5.4]
